One subsystem of AGORA 1.03 Streptococcus uberis 0140J, a genome-scale metabolic model of Streptococcus uberis 0140J: 27 reactions and 18 genes.

reaction | equation | compartment | EC | gene rule | PMID
Meso-diaminopimelate D-dehydrogenase | meso-2,6-Diaminoheptanedioate + H2O + NADP+ <-> H+ + L-2-Amino-6-oxopimelate + NADPH + Ammonium | cytosol | - | - | -
dihydroneopterin aldolase | Dihydroneopterin -> 2-Amino-4-hydroxy-6-hydroxymethyl-7,8-dihydropteridine + glycolaldehyde | cytosol | - | g.405.peg.1129 | -
dihydropteroate synthase | 2-Amino-4-hydroxy-6-hydroxymethyl-7,8-dihydropteridine + 4-Aminobenzoate -> Dihydropteroate + H2O | cytosol | - | g.405.peg.1460 | -
dihydrofolate synthase | ATP + Dihydropteroate + L-glutamate(1-) -> ADP + 7,8-Dihydrofolate + H+ + phosphate | cytosol | 6.3.2.12, 6.3.2.17 | 218495.3.peg.729 | -
dihydrofolate reductase | 7,8-Dihydrofolate + NADP+ <-> Folate + NADPH | cytosol | - | g.405.peg.1597 or g.405.peg.1377 | -
Dihydrofolate Reductase | 7,8-Dihydrofolate + H+ + NADPH <-> NADP+ + 5,6,7,8-Tetrahydrofolate | cytosol | 1.5.1.3 | 218495.3.peg.694 or 218495.3.peg.790 | -
Folylpolyglutamate Synthetase | ATP + 4 L-glutamate(1-) + 5,6,7,8-Tetrahydrofolate -> pentaglutamyl folate (THF) + ADP + 3 H2O + H+ + phosphate | cytosol | - | 218495.3.peg.729 | -
TetrahydrofolateL-glutamate gamma-ligase (ADP-forming) | ATP + L-glutamate(1-) + 5,6,7,8-Tetrahydrofolate -> ADP + H+ + phosphate + Tetrahydrofolyl-[Glu](2) | cytosol | 6.3.2.17 | g.405.peg.1283 and g.405.peg.1283 | -
Formate-Tetrahydrofolate Ligase | ATP + Formate + 5,6,7,8-Tetrahydrofolate -> 10-Formyltetrahydrofolate + ADP + phosphate | cytosol | - | g.405.peg.1514 | -
Folylpolyglutamate Synthetase (10Fthf) | 10-Formyltetrahydrofolate + ATP + 4 L-glutamate(1-) -> 10-formyltetrahydrofolate-[Glu](5) + ADP + 3 H2O + H+ + phosphate | cytosol | - | g.405.peg.1283 and g.405.peg.1283 | -
Methenyltetrahydrofolate Cyclohydrolase | H2O + 5,10-Methenyltetrahydrofolate <-> 10-Formyltetrahydrofolate + H+ | cytosol | 1.5.1.15, 3.5.4.9 | g.405.peg.1514 or (g.405.peg.834 and g.405.peg.834) | -
Glutamate formiminotransferase (EC 2.1.2.5) @ Glutamate formyltransferase | 5-Formiminotetrahydrofolate + L-glutamate(1-) <-> N-Formimidoyl-L-glutamate + H+ + 5,6,7,8-Tetrahydrofolate | cytosol | - | g.405.peg.323 | -
Glycine Cleavage System | Glycine + NAD+ + 5,6,7,8-Tetrahydrofolate -> CO2 + 5,10-Methylenetetrahydrofolate + NADH + Ammonium | cytosol | 1.4.4.2, 1.8.1.4, 2.1.2.10 | g.405.peg.1417 | -
Methylenetetrahydrofolate Dehydrogenase (NADP) | 5,10-Methylenetetrahydrofolate + NADP+ <-> 5,10-Methenyltetrahydrofolate + NADPH | cytosol | 1.5.1.5 | g.405.peg.834 and g.405.peg.834 | -
aminomethyltransferase | 5-formyltetrahydrofolate(2-) + H+ <-> H2O + 5,10-Methenyltetrahydrofolate | cytosol | - | g.405.peg.1417 | -
Methylenetetrahydrofolate Dehydrogenase (NAD) | 5,10-Methylenetetrahydrofolate + NAD+ <-> 5,10-Methenyltetrahydrofolate + NADH | cytosol | 1.5.1.15 | - | -
5-Methyltetrahydrofolate:NAD+ Oxidoreductase / Ec:1.5.1.20 | 5-Methyltetrahydrofolate + NAD+ <-> 2 H+ + 5,10-Methylenetetrahydrofolate + NADH | cytosol | - | unknown gene | -
2-amino-4-hydroxy-6-hydroxymethyldihydropteridine diphosphokinase | 2-Amino-4-hydroxy-6-hydroxymethyl-7,8-dihydropteridine + ATP -> 2-Amino-4-hydroxy-6-hydroxymethyl-7,8-dihydropteridine diphosphate + AMP + H+ | cytosol | - | g.405.peg.1660 | -
dihydropteroate synthase | 2-Amino-4-hydroxy-6-hydroxymethyl-7,8-dihydropteridine diphosphate + 4-Aminobenzoate -> Dihydropteroate + Diphosphate | cytosol | 2.5.1.15 | g.405.peg.1460 | -
dihydroneopterin aldolase | Dihydroneopterin -> 6-hydroxymethyl dihydropterin + glycolaldehyde | cytosol | - | 218495.3.peg.732 | -
6-hydroxymethyl-dihydropterin pyrophosphokinase | 6-hydroxymethyl dihydropterin + ATP -> 6-hydroxymethyl-dihydropterin pyrophosphate + AMP + H+ | cytosol | 2.7.6.3 | 218495.3.peg.733 | -
dihydropteroate synthase | 4-Aminobenzoate + 6-hydroxymethyl-dihydropterin pyrophosphate -> Dihydropteroate + Diphosphate | cytosol | 2.5.1.15 | 218495.3.peg.731 | -
5-Formethyltetrahydrofolate Cyclo-Ligase | 5-formyltetrahydrofolate(2-) + ATP -> ADP + 5,10-Methenyltetrahydrofolate + phosphate | cytosol | 6.3.3.2 | g.405.peg.886 | -
GTP 7, 8-8, 9-Dihydrolase | GTP + H2O -> Formamidopyrimidine nucleoside triphosphate | cytosol | 3.5.4.16 | g.405.peg.1629 | -
Formamidopyrimidine Nucleoside Triphosphate 7, 8-8, 9-Dihydrolase | Formamidopyrimidine nucleoside triphosphate + H2O -> 2,5-Diaminopyrimidine nucleoside triphosphate + Formate + H+ | cytosol | 3.5.4.16 | g.405.peg.1629 | -
GTP 7, 8-8, 9-Dihydrolase | 2,5-Diaminopyrimidine nucleoside triphosphate -> 2,5-Diamino-6-(5-triphosphoryl-3,4-trihydroxy-2-oxopentyl)- amino-4-oxopyrimidine | cytosol | 3.5.4.16 | g.405.peg.1629 | -
2-Amino-4-Hydroxy-6- (Erythro-1, 2, 3-Trihydroxypropyl) Dihydropteridine Triphosphate 7, 8-8, 9-Dihydrolase | 7,8-dihydroneopterin 3-triphosphate(4-) + H2O -> 2,5-Diamino-6-(5-triphosphoryl-3,4-trihydroxy-2-oxopentyl)- amino-4-oxopyrimidine | cytosol | 3.5.4.16 | g.405.peg.1629 | -

Genes: g.405.peg.1597, g.405.peg.1377, 218495.3.peg.694, 218495.3.peg.790, 218495.3.peg.729, g.405.peg.1129, 218495.3.peg.732, g.405.peg.1460, 218495.3.peg.731, g.405.peg.1417, g.405.peg.1283, g.405.peg.886, g.405.peg.1514, g.405.peg.323, g.405.peg.1660, 218495.3.peg.733, g.405.peg.834, g.405.peg.1629

Subsystem: Folate metabolism